Peptidoglycan biosynthesis in Buchnera aphidicola str. APS (Acyrthosiphon pisum)
Subsystem of Buchnera aphidicola str. APS (Acyrthosiphon pisum) (ModelSEED/ProjectNotebooks), a genome-scale metabolic model of Buchnera aphidicola str. APS (Acyrthosiphon pisum). It holds 5 reactions and 3 genes.
The model file names no subsystems; reactions are grouped by the subsystem or pathway that their identifiers have in BiGG, VMH, KEGG or MetaCyc, so a group may be only a fragment of its pathway.

1. Undecaprenyl-diphosphate phosphohydrolase, EC 3.6.1.27
   H2O + Bactoprenyl diphosphate -> H+ + Undecaprenylphosphate + Phosphate  (cytosol)
   Genes: peg_67

2. UDPMurAc(oyl-L-Ala-D-gamma-Glu-L-Lys-D-Ala-D-Ala):undecaprenyl-, EC 2.7.8.13
   UDP-N-acetylmuramoyl-L-alanyl-D-glutamyl-6-carboxy-L-lysyl-D-alanyl- D-alanine + Undecaprenylphosphate <-> Undecaprenyl-diphospho-N-acetylmuramoyl-L-alanyl-D-glutamyl-meso-2-6-diaminopimeloyl-D-alanyl-D-alanine + UMP  (cytosol)
   Genes: peg_217

3. UDPMurAc(oyl-L-Ala-D-gamma-Glu-L-Lys-D-Ala-D-Ala):undecaprenyl-, EC 2.7.8.13
   UDPMurAc(oyl-L-Ala-D-gamma-Glu-L-Lys-D-Ala-D-Ala) + Undecaprenylphosphate <-> UMP + MurAc(oyl-L-Ala-D-gamma-Glu-L-Lys-D-Ala-D-Ala)-diphospho- undecaprenol  (cytosol)
   Genes: peg_217

4. UDP-N-acetylglucosamine-N-acetylmuramyl-(pentapeptide)pyrophosphoryl-undecaprenol N-acetylglucosamine transferase, EC 2.4.1.227
   UDP-N-acetylglucosamine + MurAc(oyl-L-Ala-D-gamma-Glu-L-Lys-D-Ala-D-Ala)-diphospho- undecaprenol <-> Undecaprenyl-diphospho-N-acetylmuramoyl-(N-acetylglucosamine)-L-alanyl-gamma-D-glutamyl-L-lysyl-D-alanyl-D-alanine + UDP  (cytosol)
   Genes: peg_214

5. UDP-N-acetylglucosamine-N-acetylmuramyl-(pentapeptide)pyrophosphoryl-undecaprenol N-acetylglucosamine transferase, EC 2.4.1.227
   Undecaprenyl-diphospho-N-acetylmuramoyl-L-alanyl-D-glutamyl-meso-2-6-diaminopimeloyl-D-alanyl-D-alanine + UDP-N-acetylglucosamine <-> UDP + Undecaprenyl-diphospho-N-acetylmuramoyl--N-acetylglucosamine-L-ala-D-glu-meso-2-6-diaminopimeloyl-D-ala-D-ala  (cytosol)
   Genes: peg_214